AGORA2 Escherichia coli N1: Transport, periplasmatic (part 3 of 5)
Organism: Escherichia coli N1
1144 reactions.

449. Deoxyuridine diffusion extracellular to periplasm
   Deoxyuridine [extracellular space] <=> Deoxyuridine [periplasm]

450. deoxyuridine transport in via proton symport, periplasmatic
   Deoxyuridine [periplasm] + H+ [periplasm] => Deoxyuridine [cytosol] + H+ [cytosol]

451. Dextrorphan O-Glucuronide diffusion extracellular to periplasm
   Dextrorphan O-Glucuronide [extracellular space] <=> Dextrorphan O-Glucuronide [periplasm]

452. Glucuronate transport in via proton symport Dextrorphan O-Glucuronide, periplasmatic
   Dextrorphan O-Glucuronide [periplasm] + H+ [periplasm] => Dextrorphan O-Glucuronide [cytosol] + H+ [cytosol]

453. beta-glucuronidase reaction product export Dextrorphan, periplasmatic
   Dextrorphan [cytosol] => Dextrorphan [periplasm]

454. Dextrorphan diffusion extracellular to periplasm
   Dextrorphan [extracellular space] <=> Dextrorphan [periplasm]

455. Efavirenz Glucuronide diffusion extracellular to periplasm
   Efavirenz Glucuronide [extracellular space] <=> Efavirenz Glucuronide [periplasm]

456. Glucuronate transport in via proton symport Efavirenz Glucuronide, periplasmatic
   Efavirenz Glucuronide [periplasm] + H+ [periplasm] => Efavirenz Glucuronide [cytosol] + H+ [cytosol]

457. beta-glucuronidase reaction product export Efavirenz, periplasmatic
   Efavirenz [cytosol] => Efavirenz [periplasm]

458. Efavirenz diffusion extracellular to periplasm
   Efavirenz [extracellular space] <=> Efavirenz [periplasm]

459. Eltrombopag Glucuronide (M2) diffusion extracellular to periplasm
   Eltrombopag Glucuronide (M2) [extracellular space] <=> Eltrombopag Glucuronide (M2) [periplasm]

460. Glucuronate transport in via proton symport Eltrombopag Glucuronide (M2), periplasmatic
   Eltrombopag Glucuronide (M2) [periplasm] + H+ [periplasm] => Eltrombopag Glucuronide (M2) [cytosol] + H+ [cytosol]

461. Eltrombopag M3 (Glucuronide Conjugate) diffusion extracellular to periplasm
   Eltrombopag M3 (Glucuronide Conjugate) [extracellular space] <=> Eltrombopag M3 (Glucuronide Conjugate) [periplasm]

462. Glucuronate transport in via proton symport Eltrombopag M3 (Glucuronide Conjugate), periplasmatic
   Eltrombopag M3 (Glucuronide Conjugate) [periplasm] + H+ [periplasm] => Eltrombopag M3 (Glucuronide Conjugate) [cytosol] + H+ [cytosol]

463. Eltrombopag M4 (Glucuronide Conjugate) diffusion extracellular to periplasm
   Eltrombopag M4 (Glucuronide Conjugate) [extracellular space] <=> Eltrombopag M4 (Glucuronide Conjugate) [periplasm]

464. Glucuronate transport in via proton symport Eltrombopag M4 (Glucuronide Conjugate), periplasmatic
   Eltrombopag M4 (Glucuronide Conjugate) [periplasm] + H+ [periplasm] => Eltrombopag M4 (Glucuronide Conjugate) [cytosol] + H+ [cytosol]

465. beta-glucuronidase reaction product export Eltrombopag, periplasmatic
   Eltrombopag [cytosol] => Eltrombopag [periplasm]

466. Eltrombopag diffusion extracellular to periplasm
   Eltrombopag [extracellular space] <=> Eltrombopag [periplasm]

467. 17beta-estradiol 3-glucosiduronic acid diffusion extracellular to periplasm
   17beta-estradiol 3-glucosiduronic acid [extracellular space] <=> 17beta-estradiol 3-glucosiduronic acid [periplasm]

468. Glucuronate transport in via proton symport estradiol-17-glucuronide, periplasmatic
   17beta-estradiol 3-glucosiduronic acid [periplasm] + H+ [periplasm] => 17beta-estradiol 3-glucosiduronic acid [cytosol] + H+ [cytosol]

469. beta-glucuronidase reaction product export estradiol, periplasmatic
   Estradiol c [cytosol] => Estradiol c [periplasm]

470. estradiol diffusion extracellular to periplasm
   Estradiol c [extracellular space] <=> Estradiol c [periplasm]

471. 16-Glucuronide-estriol diffusion extracellular to periplasm
   16-Glucuronide-estriol [extracellular space] <=> 16-Glucuronide-estriol [periplasm]

472. Glucuronate transport in via proton symport estriol-16-glucuronide, periplasmatic
   16-Glucuronide-estriol [periplasm] + H+ [periplasm] => 16-Glucuronide-estriol [cytosol] + H+ [cytosol]

473. beta-glucuronidase reaction product export estriol, periplasmatic
   Estriol c [cytosol] => Estriol c [periplasm]

474. estriol diffusion extracellular to periplasm
   Estriol c [extracellular space] <=> Estriol c [periplasm]

475. estrone 3-glucosiduronic acid diffusion extracellular to periplasm
   estrone 3-glucosiduronic acid [extracellular space] <=> estrone 3-glucosiduronic acid [periplasm]

476. Glucuronate transport in via proton symport Estrone-3-glucuronide, periplasmatic
   estrone 3-glucosiduronic acid [periplasm] + H+ [periplasm] => estrone 3-glucosiduronic acid [cytosol] + H+ [cytosol]

477. estrone diffusion extracellular to periplasm
   Estrone cytosol [extracellular space] <=> Estrone cytosol [periplasm]

478. beta-glucuronidase reaction product export estrone, periplasmatic
   Estrone cytosol [cytosol] => Estrone cytosol [periplasm]

479. etha[c] diffusion extracellular to periplasm
   Ethanolamine [extracellular space] <=> Ethanolamine [periplasm]

480. Ethanolamine transport in via proton symport, periplasmatic
   Ethanolamine [periplasm] + H+ [periplasm] => Ethanolamine [cytosol] + H+ [cytosol]

481. ethanesulfonate diffusion extracellular to periplasm
   ethanesulfonate [extracellular space] <=> ethanesulfonate [periplasm]

482. ethanesulfonate transport via ABC system, periplasmatic
   ATP [cytosol] + ethanesulfonate [periplasm] + H2O [cytosol] => ADP [cytosol] + ethanesulfonate [cytosol] + H+ [cytosol] + phosphate [cytosol]

483. ethanol diffusion extracellular to periplasm
   Ethanol [extracellular space] <=> Ethanol [periplasm]

484. ethanol reversible transport via proton symport, periplasmatic
   Ethanol [periplasm] + H+ [periplasm] <=> Ethanol [cytosol] + H+ [cytosol]

485. Ezetimibe Glucuronide diffusion extracellular to periplasm
   Ezetimibe Glucuronide [extracellular space] <=> Ezetimibe Glucuronide [periplasm]

486. Glucuronate transport in via proton symport Ezetimibe Glucuronide, periplasmatic
   Ezetimibe Glucuronide [periplasm] + H+ [periplasm] => Ezetimibe Glucuronide [cytosol] + H+ [cytosol]

487. beta-glucuronidase reaction product export Ezetimibe, periplasmatic
   Ezetimibe [cytosol] => Ezetimibe [periplasm]

488. Ezetimibe diffusion extracellular to periplasm
   Ezetimibe [extracellular space] <=> Ezetimibe [periplasm]

489. formaldehyde diffusion extracellular to periplasm
   formaldehyde [extracellular space] <=> formaldehyde [periplasm]

490. Free Diffusion, periplasmatic
   formaldehyde [periplasm] <=> formaldehyde [cytosol]

491. 5-Fluorocytosine diffusion extracellular to periplasm
   5-Fluorocytosine [extracellular space] <=> 5-Fluorocytosine [periplasm]

492. 5-fluorocytosine transport via Faciliated Diffusion, periplasmatic
   5-Fluorocytosine [periplasm] <=> 5-Fluorocytosine [cytosol]

493. Fe2+ diffusion extracellular to periplasm
   Fe2+ [extracellular space] <=> Fe2+ [periplasm]

494. iron (II) transport via ABC system, periplasmatic
   ATP [cytosol] + Fe2+ [periplasm] + H2O [cytosol] => ADP [cytosol] + Fe2+ [cytosol] + H+ [cytosol] + phosphate [cytosol]

495. Fe3+ diffusion extracellular to periplasm
   Fe3+ [extracellular space] <=> Fe3+ [periplasm]

496. iron (III) transport via ABC system, periplasmatic, EC 3.6.3.30
   ATP [cytosol] + Fe3+ [periplasm] + H2O [cytosol] => ADP [cytosol] + Fe3+ [cytosol] + H+ [cytosol] + phosphate [cytosol]

497. iron III transport, periplasmatic
   Fe3+ [periplasm] => Fe3+ [cytosol]

498. Ferrichrome diffusion extracellular to periplasm
   Ferrichrome [extracellular space] <=> Ferrichrome [periplasm]

499. Ferrichrome transport via ABC module, periplasmatic, EC 3.6.3.34
   ATP [cytosol] + Ferrichrome [periplasm] + H2O [cytosol] => ADP [cytosol] + Ferrichrome [cytosol] + H+ [cytosol] + phosphate [cytosol]

500. Folate secretion, periplasmatic
   Folate [cytosol] => Folate [periplasm]

501. Folate diffusion extracellular to periplasm
   Folate [extracellular space] <=> Folate [periplasm]

502. Formate diffusion extracellular to periplasm
   Formate [extracellular space] <=> Formate [periplasm]

503. formate transport in via proton symport, periplasmatic
   Formate [periplasm] + H+ [periplasm] <=> Formate [cytosol] + H+ [cytosol]

504. D-Fructuronate diffusion extracellular to periplasm
   D-Fructuronate [extracellular space] <=> D-Fructuronate [periplasm]

505. D-fructuronate transport via proton symport, reversible, periplasmatic
   D-Fructuronate [periplasm] + H+ [periplasm] <=> D-Fructuronate [cytosol] + H+ [cytosol]

506. D-Fructose diffusion extracellular to periplasm
   D-Fructose [extracellular space] <=> D-Fructose [periplasm]

507. D-fructose transport via PEP:Pyr PTS, periplasmatic
   D-Fructose [periplasm] + Phosphoenolpyruvate [cytosol] => D-Fructose 1-phosphate [cytosol] + Pyruvate [cytosol]

508. L-Fucose 1-phosphate diffusion extracellular to periplasm
   L-Fucose 1-phosphate [extracellular space] <=> L-Fucose 1-phosphate [periplasm]

509. Fucose 1-phosphate transport via phosphate antiport, periplasmatic
   L-Fucose 1-phosphate [periplasm] + 2 phosphate [cytosol] <=> L-Fucose 1-phosphate [cytosol] + 2 phosphate [periplasm]

510. Fumarate diffusion extracellular to periplasm
   Fumarate [extracellular space] <=> Fumarate [periplasm]

511. Fumarate transport via proton symport (2 H), periplasmatic
   Fumarate [periplasm] + 2 H+ [periplasm] => Fumarate [cytosol] + 2 H+ [cytosol]

512. Fumarate transport via diffusion, periplasmatic
   Fumarate [cytosol] <=> Fumarate [periplasm]

513. fumarate irreversible transport via symport, periplasmatic
   Fumarate [periplasm] + H+ [periplasm] => Fumarate [cytosol] + H+ [cytosol]

514. fluvstatin-glucuronide diffusion extracellular to periplasm
   fluvstatin-glucuronide [extracellular space] <=> fluvstatin-glucuronide [periplasm]

515. Glucuronate transport in via proton symport fluvstatin-glucuronide, periplasmatic
   fluvstatin-glucuronide [periplasm] + H+ [periplasm] => fluvstatin-glucuronide [cytosol] + H+ [cytosol]

516. des-isopropyl-dihydro-fluvastatin-tetranor-glucuronide diffusion extracellular to periplasm
   des-isopropyl-dihydro-fluvastatin-tetranor-glucuronide [extracellular space] <=> des-isopropyl-dihydro-fluvastatin-tetranor-glucuronide [periplasm]

517. Glucuronate transport in via proton symport des-isopropyl-dihydro-fluvastatin-tetranor-glucuronide, periplasmatic
   des-isopropyl-dihydro-fluvastatin-tetranor-glucuronide [periplasm] + H+ [periplasm] => des-isopropyl-dihydro-fluvastatin-tetranor-glucuronide [cytosol] + H+ [cytosol]

518. beta-glucuronidase reaction product export des-isopropyl-dihydro-fluvastatin-tetranor, periplasmatic
   des-isopropyl-dihydro-fluvastatin-tetranor [cytosol] => des-isopropyl-dihydro-fluvastatin-tetranor [periplasm]

519. des-isopropyl-dihydro-fluvastatin-tetranor diffusion extracellular to periplasm
   des-isopropyl-dihydro-fluvastatin-tetranor [extracellular space] <=> des-isopropyl-dihydro-fluvastatin-tetranor [periplasm]

520. beta-glucuronidase reaction product export fluvastatin, periplasmatic
   fluvastatin [cytosol] => fluvastatin [periplasm]

521. fluvastatin diffusion extracellular to periplasm
   fluvastatin [extracellular space] <=> fluvastatin [periplasm]

522. D-Glucose 6-phosphate diffusion extracellular to periplasm
   D-Glucose 6-phosphate [extracellular space] <=> D-Glucose 6-phosphate [periplasm]

523. Glucose-6-phosphate transport via phosphate antiport, periplasmatic
   D-Glucose 6-phosphate [periplasm] + 2 phosphate [cytosol] => D-Glucose 6-phosphate [cytosol] + 2 phosphate [periplasm]

524. D-Galactonate diffusion extracellular to periplasm
   D-Galactonate [extracellular space] <=> D-Galactonate [periplasm]

525. D-galactonate transport via proton symport, reversible, periplasmatic
   D-Galactonate [periplasm] + H+ [periplasm] <=> D-Galactonate [cytosol] + H+ [cytosol]

526. D-Galactarate diffusion extracellular to periplasm
   D-Galactarate [extracellular space] <=> D-Galactarate [periplasm]

527. galactarate transport in via proton symport, periplasmatic
   D-Galactarate [periplasm] + H+ [periplasm] <=> D-Galactarate [cytosol] + H+ [cytosol]

528. galactitol diffusion extracellular to periplasm
   galactitol [extracellular space] <=> galactitol [periplasm]

529. Galactitol transport via PEP:Pyr PTS, periplasmatic
   galactitol [periplasm] + Phosphoenolpyruvate [cytosol] => Galactitol 1-phosphate [cytosol] + Pyruvate [cytosol]

530. galacturonate transport in via proton symport, periplasmatic
   D-Galacturonate [cytosol] + H+ [cytosol] <=> D-Galacturonate [periplasm] + H+ [periplasm]

531. D-Galacturonate diffusion extracellular to periplasm
   D-Galacturonate [extracellular space] <=> D-Galacturonate [periplasm]

532. D-Galactose diffusion extracellular to periplasm
   D-Galactose [extracellular space] <=> D-Galactose [periplasm]

533. D-galactose transport via ABC system, periplasmatic, EC 3.6.3.17
   ATP [cytosol] + D-Galactose [periplasm] + H2O [cytosol] => ADP [cytosol] + D-Galactose [cytosol] + H+ [cytosol] + phosphate [cytosol]

534. Galactose Transport (Uniport), periplasmatic
   D-Galactose [periplasm] <=> D-Galactose [cytosol]

535. D-Galactose Transport via Proton Symport, periplasmatic
   D-Galactose [periplasm] + 2 H+ [periplasm] => D-Galactose [cytosol] + 2 H+ [cytosol]

536. D-Glucosamine diffusion extracellular to periplasm
   D-Glucosamine [extracellular space] <=> D-Glucosamine [periplasm]

537. D-glucosamine transport via PEP:Pyr PTS, periplasmatic
   D-Glucosamine [periplasm] + Phosphoenolpyruvate [cytosol] => D-Glucosamine 6-phosphate [cytosol] + Pyruvate [cytosol]

538. gamma-butyrobetaine transport, periplasmatic
   gamma-butyrobetaine [cytosol] => gamma-butyrobetaine [periplasm]

539. Glycocholate diffusion extracellular to periplasm
   glycocholate [extracellular space] <=> glycocholate [periplasm]

540. glucuronide-conjugate of 3-methoxy-acetaminophen diffusion extracellular to periplasm
   glucuronide-conjugate of 3-methoxy-acetaminophen [extracellular space] <=> glucuronide-conjugate of 3-methoxy-acetaminophen [periplasm]

541. Glucuronate transport in via proton symport glucuronide-conjugate of 3-methoxy-acetaminophen, periplasmatic
   glucuronide-conjugate of 3-methoxy-acetaminophen [periplasm] + H+ [periplasm] => glucuronide-conjugate of 3-methoxy-acetaminophen [cytosol] + H+ [cytosol]

542. D-gluconate diffusion extracellular to periplasm
   D-gluconate [extracellular space] <=> D-gluconate [periplasm]

543. D-gluconate transport via proton symport, reversible, periplasmatic
   D-gluconate [periplasm] + H+ [periplasm] <=> D-gluconate [cytosol] + H+ [cytosol]

544. D-glucarate(2-) diffusion extracellular to periplasm
   D-glucarate(2-) [extracellular space] <=> D-glucarate(2-) [periplasm]

545. glucarate transport in via proton symport, periplasmatic
   D-glucarate(2-) [periplasm] + H+ [periplasm] <=> D-glucarate(2-) [cytosol] + H+ [cytosol]

546. D-glucuronate diffusion extracellular to periplasm
   D-glucuronate [extracellular space] <=> D-glucuronate [periplasm]

547. glucuronate transport in via proton symport, periplasmatic
   D-glucuronate [periplasm] + H+ [periplasm] <=> D-glucuronate [cytosol] + H+ [cytosol]

548. D-glucose diffusion extracellular to periplasm
   D-glucose [extracellular space] <=> D-glucose [periplasm]

549. D-glucose transport via ABC system, periplasmatic, EC 3.6.3.17
   ATP [cytosol] + D-glucose [periplasm] + H2O [cytosol] => ADP [cytosol] + D-glucose [cytosol] + H+ [cytosol] + phosphate [cytosol]

550. D-glucose transport via PEP:Pyr PTS, periplasmatic
   D-glucose [periplasm] + Phosphoenolpyruvate [cytosol] => D-Glucose 6-phosphate [cytosol] + Pyruvate [cytosol]

551. L-glutamine diffusion extracellular to periplasm
   L-glutamine [extracellular space] <=> L-glutamine [periplasm]

552. L-glutamine transport via ABC system, periplasmatic, EC 3.6.3.21
   ATP [cytosol] + L-glutamine [periplasm] + H2O [cytosol] => ADP [cytosol] + L-glutamine [cytosol] + H+ [cytosol] + phosphate [cytosol]

553. L-glutamine reversible transport via proton symport, periplasmatic
   L-glutamine [periplasm] + H+ [periplasm] <=> L-glutamine [cytosol] + H+ [cytosol]

554. Galantamine Glucuronide diffusion extracellular to periplasm
   Galantamine Glucuronide [extracellular space] <=> Galantamine Glucuronide [periplasm]

555. Glucuronate transport in via proton symport Galantamine Glucuronide, periplasmatic
   Galantamine Glucuronide [periplasm] + H+ [periplasm] => Galantamine Glucuronide [cytosol] + H+ [cytosol]

556. beta-glucuronidase reaction product export Galantamine, periplasmatic
   Galantamine [cytosol] => Galantamine [periplasm]

557. Galantamine diffusion extracellular to periplasm
   Galantamine [extracellular space] <=> Galantamine [periplasm]

558. L-glutamate diffusion extracellular to periplasm
   L-glutamate [extracellular space] <=> L-glutamate [periplasm]

559. L-glutamate transport via ABC system, periplasmatic, EC 3.6.3.21
   ATP [cytosol] + L-glutamate [periplasm] + H2O [cytosol] => ADP [cytosol] + L-glutamate [cytosol] + H+ [cytosol] + phosphate [cytosol]

560. L-glutamate transport in via proton symport, periplasmatic
   L-glutamate [periplasm] + H+ [periplasm] => L-glutamate [cytosol] + H+ [cytosol]

561. Major Facilitator (Mfs) Tcdb:2.A.18.6.3, periplasmatic
   L-glutamate [periplasm] + Sodium [periplasm] => L-glutamate [cytosol] + Sodium [cytosol]

562. Glycyl-L-asparagine diffusion extracellular to periplasm
   Glycyl-L-asparagine [extracellular space] <=> Glycyl-L-asparagine [periplasm]

563. Glycyl-L-asparagine transport via ABC system, periplasmatic
   ATP [cytosol] + Glycyl-L-asparagine [periplasm] + H2O [cytosol] => ADP [cytosol] + Glycyl-L-asparagine [cytosol] + H+ [cytosol] + phosphate [cytosol]

564. Glycyl-L-aspartate diffusion extracellular to periplasm
   Glycyl-L-aspartate [extracellular space] <=> Glycyl-L-aspartate [periplasm]

565. Glycyl-L-aspartate transport via ABC system, periplasmatic
   ATP [cytosol] + Glycyl-L-aspartate [periplasm] + H2O [cytosol] => ADP [cytosol] + Glycyl-L-aspartate [cytosol] + H+ [cytosol] + phosphate [cytosol]

566. glycine betaine diffusion extracellular to periplasm
   glycine betaine [extracellular space] <=> glycine betaine [periplasm]

567. Glycine betaine transport via ABC system, periplasmatic
   ATP [cytosol] + glycine betaine [periplasm] + H2O [cytosol] => ADP [cytosol] + glycine betaine [cytosol] + H+ [cytosol] + phosphate [cytosol]

568. Glycine betaine transport via proton symport, reversible, periplasmatic
   glycine betaine [periplasm] + H+ [periplasm] <=> glycine betaine [cytosol] + H+ [cytosol]

569. Glycerol 3-phosphate diffusion extracellular to periplasm
   Glycerol 3-phosphate [extracellular space] <=> Glycerol 3-phosphate [periplasm]

570. sn-Glycerol 3-phosphate transport via ABC system, periplasmatic, EC 3.6.3.20
   ATP [cytosol] + Glycerol 3-phosphate [periplasm] + H2O [cytosol] => ADP [cytosol] + Glycerol 3-phosphate [cytosol] + H+ [cytosol] + phosphate [cytosol]

571. glycerol-3-phosphate transport in via proton symport irreversible, periplasmatic
   Glycerol 3-phosphate [periplasm] + H+ [periplasm] => Glycerol 3-phosphate [cytosol] + H+ [cytosol]

572. glycolate diffusion extracellular to periplasm
   glycolate [extracellular space] <=> glycolate [periplasm]

573. glycolate transport via proton symport, reversible, periplasmatic
   glycolate [periplasm] + H+ [periplasm] <=> glycolate [cytosol] + H+ [cytosol]

574. Gly-Cys diffusion extracellular to periplasm
   Gly-Cys [extracellular space] <=> Gly-Cys [periplasm]

575. Gly-Cys ABC transporter, periplasmatic
   ATP [cytosol] + Gly-Cys [periplasm] + H2O [cytosol] => ADP [cytosol] + Gly-Cys [cytosol] + H+ [cytosol] + phosphate [cytosol]

576. Glycerol diffusion extracellular to periplasm
   Glycerol [extracellular space] <=> Glycerol [periplasm]

577. Glycerol Transport via Channel, periplasmatic
   Glycerol [cytosol] <=> Glycerol [periplasm]

578. Glycyl-L-glutamine diffusion extracellular to periplasm
   Glycyl-L-glutamine [extracellular space] <=> Glycyl-L-glutamine [periplasm]

579. Glycyl-L-glutamine transport via ABC system, periplasmatic
   ATP [cytosol] + Glycyl-L-glutamine [periplasm] + H2O [cytosol] => ADP [cytosol] + Glycyl-L-glutamine [cytosol] + H+ [cytosol] + phosphate [cytosol]

580. Glycyl-L-glutamate diffusion extracellular to periplasm
   Glycyl-L-glutamate [extracellular space] <=> Glycyl-L-glutamate [periplasm]

581. Glycyl-L-glutamate transport via ABC system, periplasmatic
   ATP [cytosol] + Glycyl-L-glutamate [periplasm] + H2O [cytosol] => ADP [cytosol] + Glycyl-L-glutamate [cytosol] + H+ [cytosol] + phosphate [cytosol]

582. Glycylleucine diffusion extracellular to periplasm
   Glycylleucine [extracellular space] <=> Glycylleucine [periplasm]

583. Transport of Glycylleucine by the Apical Pept1 Amino Acid Transporters, periplasmatic
   Glycylleucine [periplasm] + H+ [periplasm] => Glycylleucine [cytosol] + H+ [cytosol]

584. Glycyl-L-methionine diffusion extracellular to periplasm
   Glycyl-L-methionine [extracellular space] <=> Glycyl-L-methionine [periplasm]

585. Glycyl-L-methionine transport via ABC system, periplasmatic
   ATP [cytosol] + Glycyl-L-methionine [periplasm] + H2O [cytosol] => ADP [cytosol] + Glycyl-L-methionine [cytosol] + H+ [cytosol] + phosphate [cytosol]

586. Glycylphenylalanine diffusion extracellular to periplasm
   Glycylphenylalanine [extracellular space] <=> Glycylphenylalanine [periplasm]

587. Glycyl-L-phenylalanine transport via ABC system, periplasmatic
   ATP [cytosol] + Glycylphenylalanine [periplasm] + H2O [cytosol] => ADP [cytosol] + Glycylphenylalanine [cytosol] + H+ [cytosol] + phosphate [cytosol]

588. Glycylproline diffusion extracellular to periplasm
   Glycylproline [extracellular space] <=> Glycylproline [periplasm]

589. Glycyl-L-proline transport via ABC system, periplasmatic
   ATP [cytosol] + Glycylproline [periplasm] + H2O [cytosol] => ADP [cytosol] + Glycylproline [cytosol] + H+ [cytosol] + phosphate [cytosol]

590. Glycyl-L-tyrosine diffusion extracellular to periplasm
   Glycyl-L-tyrosine [extracellular space] <=> Glycyl-L-tyrosine [periplasm]

591. Glycyl-L-tyrosine transport via ABC system, periplasmatic
   ATP [cytosol] + Glycyl-L-tyrosine [periplasm] + H2O [cytosol] => ADP [cytosol] + Glycyl-L-tyrosine [cytosol] + H+ [cytosol] + phosphate [cytosol]

592. Glycine diffusion extracellular to periplasm
   Glycine [extracellular space] <=> Glycine [periplasm]

593. Glycine Reversible Transport via Proton Symport, periplasmatic
   Glycine [periplasm] + H+ [periplasm] <=> Glycine [cytosol] + H+ [cytosol]

594. Gemfibrozil 1-O-Beta-Glucuronide diffusion extracellular to periplasm
   Gemfibrozil 1-O-Beta-Glucuronide [extracellular space] <=> Gemfibrozil 1-O-Beta-Glucuronide [periplasm]

595. Glucuronate transport in via proton symport Gemfibrozil 1-O-Beta-Glucuronide, periplasmatic
   Gemfibrozil 1-O-Beta-Glucuronide [periplasm] + H+ [periplasm] => Gemfibrozil 1-O-Beta-Glucuronide [cytosol] + H+ [cytosol]

596. M3 Glucuronide diffusion extracellular to periplasm
   M3 Glucuronide [extracellular space] <=> M3 Glucuronide [periplasm]

597. Glucuronate transport in via proton symport M3 Glucuronide, periplasmatic
   M3 Glucuronide [periplasm] + H+ [periplasm] => M3 Glucuronide [cytosol] + H+ [cytosol]

598. beta-glucuronidase reaction product export Gemfibrozil M3 (Benzoic Acid Metabolite), periplasmatic
   Gemfibrozil M3 (Benzoic Acid Metabolite) [cytosol] => Gemfibrozil M3 (Benzoic Acid Metabolite) [periplasm]

599. Gemfibrozil M3 (Benzoic Acid Metabolite) diffusion extracellular to periplasm
   Gemfibrozil M3 (Benzoic Acid Metabolite) [extracellular space] <=> Gemfibrozil M3 (Benzoic Acid Metabolite) [periplasm]

600. M2 Glucuronide diffusion extracellular to periplasm
   M2 Glucuronide [extracellular space] <=> M2 Glucuronide [periplasm]

601. Glucuronate transport in via proton symport M2 Glucuronide, periplasmatic
   M2 Glucuronide [periplasm] + H+ [periplasm] => M2 Glucuronide [cytosol] + H+ [cytosol]

602. beta-glucuronidase reaction product export Gemfibrozil M2 (Benzyl Alcohol Metabolite), periplasmatic
   Gemfibrozil M2 (Benzyl Alcohol Metabolite) [cytosol] => Gemfibrozil M2 (Benzyl Alcohol Metabolite) [periplasm]

603. Gemfibrozil M2 (Benzyl Alcohol Metabolite) diffusion extracellular to periplasm
   Gemfibrozil M2 (Benzyl Alcohol Metabolite) [extracellular space] <=> Gemfibrozil M2 (Benzyl Alcohol Metabolite) [periplasm]

604. M1 Glucuronide diffusion extracellular to periplasm
   M1 Glucuronide [extracellular space] <=> M1 Glucuronide [periplasm]

605. Glucuronate transport in via proton symport M1 Glucuronide, periplasmatic
   M1 Glucuronide [periplasm] + H+ [periplasm] => M1 Glucuronide [cytosol] + H+ [cytosol]

606. beta-glucuronidase reaction product export Gemfibrozil M1 (4-Ring Hydroxylated Metabolite), periplasmatic
   Gemfibrozil M1 (4-Ring Hydroxylated Metabolite) [cytosol] => Gemfibrozil M1 (4-Ring Hydroxylated Metabolite) [periplasm]

607. Gemfibrozil M1 (4-Ring Hydroxylated Metabolite) diffusion extracellular to periplasm
   Gemfibrozil M1 (4-Ring Hydroxylated Metabolite) [extracellular space] <=> Gemfibrozil M1 (4-Ring Hydroxylated Metabolite) [periplasm]

608. beta-glucuronidase reaction product export Gemfibrozil, periplasmatic
   Gemfibrozil [cytosol] => Gemfibrozil [periplasm]

609. Gemfibrozil diffusion extracellular to periplasm
   Gemfibrozil [extracellular space] <=> Gemfibrozil [periplasm]

610. Guanosine diffusion extracellular to periplasm
   Guanosine [extracellular space] <=> Guanosine [periplasm]

611. Guanosine Transport in via Proton Symport Reversible, periplasmatic
   Guanosine [periplasm] + H+ [periplasm] <=> Guanosine [cytosol] + H+ [cytosol]

612. glucuronide-thiomethyl-acetaminophen conjugate diffusion extracellular to periplasm
   glucuronide-thiomethyl-acetaminophen conjugate [extracellular space] <=> glucuronide-thiomethyl-acetaminophen conjugate [periplasm]

613. Glucuronate transport in via proton symport glucuronide-thiomethyl-acetaminophen conjugate, periplasmatic
   glucuronide-thiomethyl-acetaminophen conjugate [periplasm] + H+ [periplasm] => glucuronide-thiomethyl-acetaminophen conjugate [cytosol] + H+ [cytosol]

614. Water diffusion extracellular to periplasm
   H2O [extracellular space] <=> H2O [periplasm]

615. H2O Transport via Diffusion, periplasmatic
   H2O [periplasm] <=> H2O [cytosol]

616. hydrogen transport, periplasmatic
   Hydrogen [cytosol] <=> Hydrogen [periplasm]

617. Hydrogen diffusion extracellular to periplasm
   Hydrogen [extracellular space] <=> Hydrogen [periplasm]

618. Hexadecanoate (n-C16:0) diffusion extracellular to periplasm
   Hexadecanoate (n-C16:0) [extracellular space] <=> Hexadecanoate (n-C16:0) [periplasm]

619. Hexadecanoate transport via proton symport, periplasmatic
   H+ [periplasm] + Hexadecanoate (n-C16:0) [periplasm] => H+ [cytosol] + Hexadecanoate (n-C16:0) [cytosol]

620. hexanesulfonate diffusion extracellular to periplasm
   hexanesulfonate [extracellular space] <=> hexanesulfonate [periplasm]

621. hexanesulfonate transport via ABC system, periplasmatic
   ATP [cytosol] + H2O [cytosol] + hexanesulfonate [periplasm] => ADP [cytosol] + H+ [cytosol] + hexanesulfonate [cytosol] + phosphate [cytosol]

622. Mercury (Hg+2) ABC transporter, periplasmatic
   ATP [cytosol] + H2O [cytosol] + Hg2+ [cytosol] => ADP [cytosol] + H+ [cytosol] + Hg2+ [periplasm] + phosphate [cytosol]

623. Hg2+ diffusion extracellular to periplasm
   Hg2+ [extracellular space] <=> Hg2+ [periplasm]

624. L-histidine diffusion extracellular to periplasm
   L-histidine [extracellular space] <=> L-histidine [periplasm]

625. Transport of L-Histidine by Y+ Transporter, periplasmatic
   L-histidine [cytosol] <=> L-histidine [periplasm]

626. L-histidine transport via ABC system, periplasmatic, EC 3.6.3.21
   ATP [cytosol] + H2O [cytosol] + L-histidine [periplasm] => ADP [cytosol] + H+ [cytosol] + L-histidine [cytosol] + phosphate [cytosol]

627. L histidine transport in via proton symport, periplasmatic
   H+ [periplasm] + L-histidine [periplasm] => H+ [cytosol] + L-histidine [cytosol]

628. Hesperetin 3,7-Diglucuronide diffusion extracellular to periplasm
   Hesperetin 3,7-Diglucuronide [extracellular space] <=> Hesperetin 3,7-Diglucuronide [periplasm]

629. Glucuronate transport in via proton symport Hesperetin 3 7-Diglucuronide, periplasmatic
   H+ [periplasm] + Hesperetin 3,7-Diglucuronide [periplasm] => H+ [cytosol] + Hesperetin 3,7-Diglucuronide [cytosol]

630. Hesperetin 3-O-Glucuronide 7-Sulfate diffusion extracellular to periplasm
   Hesperetin 3-O-Glucuronide 7-Sulfate [extracellular space] <=> Hesperetin 3-O-Glucuronide 7-Sulfate [periplasm]

631. Glucuronate transport in via proton symport Hesperetin 3-O-Glucuronide 7-Sulfate, periplasmatic
   H+ [periplasm] + Hesperetin 3-O-Glucuronide 7-Sulfate [periplasm] => H+ [cytosol] + Hesperetin 3-O-Glucuronide 7-Sulfate [cytosol]

632. Hesperetin 3-O-Glucuronide (Aglycone Of Hesperidin) diffusion extracellular to periplasm
   Hesperetin 3-O-Glucuronide (Aglycone Of Hesperidin) [extracellular space] <=> Hesperetin 3-O-Glucuronide (Aglycone Of Hesperidin) [periplasm]

633. Glucuronate transport in via proton symport Hesperetin 3-O-Glucuronide (Aglycone Of Hesperidin), periplasmatic
   H+ [periplasm] + Hesperetin 3-O-Glucuronide (Aglycone Of Hesperidin) [periplasm] => H+ [cytosol] + Hesperetin 3-O-Glucuronide (Aglycone Of Hesperidin) [cytosol]

634. beta-glucuronidase reaction product export Hesperetin 3-O-Glucuronide (Aglycone Of Hesperidin), periplasmatic
   Hesperetin 3-O-Glucuronide (Aglycone Of Hesperidin) [cytosol] => Hesperetin 3-O-Glucuronide (Aglycone Of Hesperidin) [periplasm]

635. beta-glucuronidase reaction product export Hesperetin 3-O-Sulfate, periplasmatic
   Hesperetin 3-O-Sulfate [cytosol] => Hesperetin 3-O-Sulfate [periplasm]

636. Hesperetin 3-O-Sulfate diffusion extracellular to periplasm
   Hesperetin 3-O-Sulfate [extracellular space] <=> Hesperetin 3-O-Sulfate [periplasm]

637. Hesperetin 7-O-Glucuronide 3-Sulfate diffusion extracellular to periplasm
   Hesperetin 7-O-Glucuronide 3-Sulfate [extracellular space] <=> Hesperetin 7-O-Glucuronide 3-Sulfate [periplasm]

638. Glucuronate transport in via proton symport Hesperetin 7-O-Glucuronide 3-Sulfate, periplasmatic
   H+ [periplasm] + Hesperetin 7-O-Glucuronide 3-Sulfate [periplasm] => H+ [cytosol] + Hesperetin 7-O-Glucuronide 3-Sulfate [cytosol]

639. Hesperetin 7-O-Glucuronide (Aglycone Of Hesperidin) diffusion extracellular to periplasm
   Hesperetin 7-O-Glucuronide (Aglycone Of Hesperidin) [extracellular space] <=> Hesperetin 7-O-Glucuronide (Aglycone Of Hesperidin) [periplasm]

640. Glucuronate transport in via proton symport Hesperetin 7-O-Glucuronide (Aglycone Of Hesperidin), periplasmatic
   H+ [periplasm] + Hesperetin 7-O-Glucuronide (Aglycone Of Hesperidin) [periplasm] => H+ [cytosol] + Hesperetin 7-O-Glucuronide (Aglycone Of Hesperidin) [cytosol]

641. beta-glucuronidase reaction product export Hesperetin 7-O-Glucuronide (Aglycone Of Hesperidin), periplasmatic
   Hesperetin 7-O-Glucuronide (Aglycone Of Hesperidin) [cytosol] => Hesperetin 7-O-Glucuronide (Aglycone Of Hesperidin) [periplasm]

642. beta-glucuronidase reaction product export Hesperetin 7-O-Sulfate, periplasmatic
   Hesperetin 7-O-Sulfate [cytosol] => Hesperetin 7-O-Sulfate [periplasm]

643. Hesperetin 7-O-Sulfate diffusion extracellular to periplasm
   Hesperetin 7-O-Sulfate [extracellular space] <=> Hesperetin 7-O-Sulfate [periplasm]

644. beta-glucuronidase reaction product export Hesperetin, periplasmatic
   Hesperetin [cytosol] => Hesperetin [periplasm]

645. Hesperetin diffusion extracellular to periplasm
   Hesperetin [extracellular space] <=> Hesperetin [periplasm]

646. Hypoxanthine diffusion extracellular to periplasm
   Hypoxanthine [extracellular space] <=> Hypoxanthine [periplasm]

647. Hypoxanthine transport irreversible, periplasmatic
   Hypoxanthine [periplasm] => Hypoxanthine [cytosol]

648. proton diffusion extracellular to periplasm
   H+ [extracellular space] <=> H+ [periplasm]

649. ibuprofen acyl glucuronide diffusion extracellular to periplasm
   ibuprofen acyl glucuronide [extracellular space] <=> ibuprofen acyl glucuronide [periplasm]

650. Glucuronate transport in via proton symport ibuprofen acyl glucuronide, periplasmatic
   H+ [periplasm] + ibuprofen acyl glucuronide [periplasm] => H+ [cytosol] + ibuprofen acyl glucuronide [cytosol]

651. beta-glucuronidase reaction product export ibuprofen-S, periplasmatic
   ibuprofen-S [cytosol] => ibuprofen-S [periplasm]

652. ibuprofen-S diffusion extracellular to periplasm
   ibuprofen-S [extracellular space] <=> ibuprofen-S [periplasm]

653. L-Idonate diffusion extracellular to periplasm
   L-Idonate [extracellular space] <=> L-Idonate [periplasm]

654. L-idonate transport via proton symport, reversible, periplasmatic, EC 3.6.3
   H+ [periplasm] + L-Idonate [periplasm] <=> H+ [cytosol] + L-Idonate [cytosol]

655. L-isoleucine diffusion extracellular to periplasm
   L-isoleucine [extracellular space] <=> L-isoleucine [periplasm]

656. L-isoleucine transport via ABC system, periplasmatic
   ATP [cytosol] + H2O [cytosol] + L-isoleucine [periplasm] => ADP [cytosol] + H+ [cytosol] + L-isoleucine [cytosol] + phosphate [cytosol]

657. L-isoleucine reversible transport via proton symport, periplasmatic
   H+ [periplasm] + L-isoleucine [periplasm] <=> H+ [cytosol] + L-isoleucine [cytosol]

658. Indomethacin Glucuronide diffusion extracellular to periplasm
   Indomethacin Glucuronide [extracellular space] <=> Indomethacin Glucuronide [periplasm]

659. Glucuronate transport in via proton symport Indomethacin Glucuronide, periplasmatic
   H+ [periplasm] + Indomethacin Glucuronide [periplasm] => H+ [cytosol] + Indomethacin Glucuronide [cytosol]

660. beta-glucuronidase reaction product export Indomethacin, periplasmatic
   Indomethacin [cytosol] => Indomethacin [periplasm]

661. Indomethacin diffusion extracellular to periplasm
   Indomethacin [extracellular space] <=> Indomethacin [periplasm]

662. indole-3-acetate diffusion extracellular to periplasm
   indole-3-acetate [extracellular space] <=> indole-3-acetate [periplasm]

663. Indole-3-acetate transport in via proton symport reversible, periplasmatic
   H+ [periplasm] + indole-3-acetate [periplasm] <=> H+ [cytosol] + indole-3-acetate [cytosol]

664. Indole diffusion extracellular to periplasm
   Indole [extracellular space] <=> Indole [periplasm]

665. Indole transport via proton symport, reversible, periplasmatic
   H+ [periplasm] + Indole [periplasm] <=> H+ [cytosol] + Indole [cytosol]

666. Inosine diffusion extracellular to periplasm
   Inosine [extracellular space] <=> Inosine [periplasm]

667. Inosine Transport in via Proton Symport, Reversible, periplasmatic
   H+ [periplasm] + Inosine [periplasm] <=> H+ [cytosol] + Inosine [cytosol]

668. Indanyl Glucuronide M1 diffusion extracellular to periplasm
   Indanyl Glucuronide M1 [extracellular space] <=> Indanyl Glucuronide M1 [periplasm]

669. Glucuronate transport in via proton symport Indanyl Glucuronide M1, periplasmatic
   H+ [periplasm] + Indanyl Glucuronide M1 [periplasm] => H+ [cytosol] + Indanyl Glucuronide M1 [cytosol]

670. beta-glucuronidase reaction product export Indinavir, periplasmatic
   Indinavir [cytosol] => Indinavir [periplasm]

671. Indinavir diffusion extracellular to periplasm
   Indinavir [extracellular space] <=> Indinavir [periplasm]

672. Isethionic acid diffusion extracellular to periplasm
   Isethionic acid [extracellular space] <=> Isethionic acid [periplasm]

673. isethionate transport via ABC system, periplasmatic
   ATP [cytosol] + H2O [cytosol] + Isethionic acid [periplasm] => ADP [cytosol] + H+ [cytosol] + Isethionic acid [cytosol] + phosphate [cytosol]

674. Isoniazid diffusion extracellular to periplasm
   Isoniazid [extracellular space] <=> Isoniazid [periplasm]

675. Isoniazid permease, periplasmatic
   Isoniazid [periplasm] <=> Isoniazid [cytosol]

676. Isosorbide 5-Mononitrate 2-Beta-D-Glucuronide diffusion extracellular to periplasm
   Isosorbide 5-Mononitrate 2-Beta-D-Glucuronide [extracellular space] <=> Isosorbide 5-Mononitrate 2-Beta-D-Glucuronide [periplasm]

677. Glucuronate transport in via proton symport Isosorbide 5-Mononitrate 2-Beta-D-Glucuronide, periplasmatic
   H+ [periplasm] + Isosorbide 5-Mononitrate 2-Beta-D-Glucuronide [periplasm] => H+ [cytosol] + Isosorbide 5-Mononitrate 2-Beta-D-Glucuronide [cytosol]

678. beta-glucuronidase reaction product export Isosorbide 5-Mononitrate, periplasmatic
   Isosorbide 5-Mononitrate [cytosol] => Isosorbide 5-Mononitrate [periplasm]

679. Isosorbide 5-Mononitrate  diffusion extracellular to periplasm
   Isosorbide 5-Mononitrate [extracellular space] <=> Isosorbide 5-Mononitrate [periplasm]

680. Ketoprofen Glucuronide diffusion extracellular to periplasm
   Ketoprofen Glucuronide [extracellular space] <=> Ketoprofen Glucuronide [periplasm]

681. Glucuronate transport in via proton symport Ketoprofen Glucuronide, periplasmatic
   H+ [periplasm] + Ketoprofen Glucuronide [periplasm] => H+ [cytosol] + Ketoprofen Glucuronide [cytosol]

682. beta-glucuronidase reaction product export Ketoprofen (2-(3-Benzoylphenyl)Propionic Acid), periplasmatic
   Ketoprofen (2-(3-Benzoylphenyl)Propionic Acid) [cytosol] => Ketoprofen (2-(3-Benzoylphenyl)Propionic Acid) [periplasm]